One subsystem of Genome-scale model of Yarrowia lipolytica W29 (yhong075-sketch/iyali26_gem), a genome-scale metabolic model of Yarrowia lipolytica: 6 reactions.

1. lignoceric acid transport, ER membrane-ER
   lignoceric acid [endosomal membrane] ⇌ lignoceric acid [endoplasmic reticulum]

2. cerotic acid transport, ER membrane-ER
   cerotic acid [endosomal membrane] ⇌ cerotic acid [endoplasmic reticulum]

3. ergosterol transport, ER-ER membrane
   ergosterol [endoplasmic reticulum] ⇌ ergosterol [endosomal membrane]
   MetaNetX MNXR97950

4. phosphate transport, ER-ER membrane
   phosphate [endoplasmic reticulum] → phosphate [endosomal membrane]
   Rhea 32823, 32824; MetaNetX MNXR146072

5. phosphatidylethanolamine transport, ER membrane-ER
   phosphatidylethanolamine [endosomal membrane] ⇌ phosphatidylethanolamine [endoplasmic reticulum]

6. diglyceride transport, ER-ER membrane
   diglyceride [endoplasmic reticulum] ⇌ diglyceride [endosomal membrane]

Subsystem: Transport, ER to ER membrane